One subsystem of AGORA2 Clostridium botulinum B1 str Okra, a genome-scale metabolic model of Clostridium botulinum B1 str Okra, version 2.01: 16 reactions and 14 genes.

- Glyceraldehyde 3-phosphate + H+ + Pyruvate => CO2 + 1-deoxy-D-xylulose 5-phosphate in the cytosol. 1-deoxy-D-xylulose 5-phosphate synthase (EC 4.1.3.37), encoded by 498213.7.1936.peg.
- 1-deoxy-D-xylulose 5-phosphate + H+ + NADPH <=> 2-C-methyl-D-erythritol 4-phosphate + NADP+ in the cytosol. 1-deoxy-D-xylulose reductoisomerase, reversible (EC 1.1.1.267), encoded by CLD_RS11895 or WP_003406068.1.
- 2-C-methyl-D-erythritol 4-phosphate + CTP + H+ => 4-(cytidine 5-diphospho)-2-C-methyl-D-erythritol + Diphosphate in the cytosol. 2-C-methyl-D-erythritol 4-phosphate cytidylyltransferase (EC 2.7.7.60), encoded by CLD_RS17925 or WP_003404303.1.
- 4-(cytidine 5-diphospho)-2-C-methyl-D-erythritol + ATP => 2-phospho-4-(cytidine 5-diphospho)-2-C-methyl-D-erythritol + ADP + H+ in the cytosol. 4-(cytidine 5-diphospho)-2-C-methyl-D-erythritol kinase (EC 2.7.1.148), encoded by CLD_RS00775.
- 2-phospho-4-(cytidine 5-diphospho)-2-C-methyl-D-erythritol => 2-C-methyl-D-erythritol 2,4-cyclodiphosphate + CMP in the cytosol. 2-C-methyl-D-erythritol 2,4-cyclodiphosphate synthase (EC 4.6.1.12), encoded by WP_003404877.1 or CLD_RS00500.
- 2-C-methyl-D-erythritol 2,4-cyclodiphosphate + NADH => 1-hydroxy-2-methyl-2-(E)-butenyl 4-diphosphate + H2O + NAD+ in the cytosol. 2C-methyl-D-erythritol 2,4 cyclodiphosphate dehydratase (EC 1.17.7.1), encoded by CLD_RS11885.
- 1-hydroxy-2-methyl-2-(E)-butenyl 4-diphosphate + H+ + NADH => Dimethylallyl diphosphate + H2O + NAD+ in the cytosol. 1-hydroxy-2-methyl-2-(E)-butenyl 4-diphosphate reductase (dmpp) (EC 1.17.1.2), encoded by WP_003403098.1 or CLD_RS08915.
- 1-hydroxy-2-methyl-2-(E)-butenyl 4-diphosphate + H+ + NADPH <=> Dimethylallyl diphosphate + H2O + NADP+ in the cytosol. 4-hydroxy-3-methylbut-2-enyl diphosphate reductase (NADP), reversible (EC 1.17.1.2), encoded by CLD_RS08915 or WP_003403098.1.
- Dimethylallyl diphosphate + Leachianone G <=> Diphosphate + Sophoraflavanone G in the cytosol. dimethylallyl-diphosphate:leachianone-G 2-dimethylallyltransferase, encoded by CLD_RS08870.
- 1-hydroxy-2-methyl-2-(E)-butenyl 4-diphosphate + H+ + NADH => H2O + Isopentenyl diphosphate + NAD+ in the cytosol. 1-hydroxy-2-methyl-2-(E)-butenyl 4-diphosphate reductase (ipdp) (EC 1.17.1.2), encoded by CLD_RS08915 or WP_003403098.1.
- 2-trans,6-trans,10-trans-geranylgeranyl diphosphate(3-) + Isopentenyl diphosphate => all-trans-Pentaprenyl diphosphate + Diphosphate in the cytosol. geranylgeranyltranstransferase (EC 2.5.1.81), encoded by CLD_RS02200.
- Isopentenyl diphosphate + all-trans-Pentaprenyl diphosphate => all-trans-Hexaprenyl diphosphate + Diphosphate in the cytosol. trans-pentaprenyltranstransferase (EC 2.5.1.90), encoded by CLD_RS02200.
- all-trans-Hexaprenyl diphosphate + Isopentenyl diphosphate => all-trans-Heptaprenyl diphosphate + Diphosphate in the cytosol. trans-hexaprenyltranstransferase (EC 2.5.1.30), encoded by unknown gene and CLD_RS02200.
- all-trans-Heptaprenyl diphosphate + Isopentenyl diphosphate => all-trans-Octaprenyl diphosphate + Diphosphate in the cytosol. all-trans-Heptaprenyltransferase (EC 2.5.1.90), no gene assigned.
- 1-hydroxy-2-methyl-2-(E)-butenyl 4-diphosphate + H+ + NADPH => H2O + Isopentenyl diphosphate + NADP+ in the cytosol. isopentenyl-diphosphateNAD(P)+ oxidoreductase (EC 1.17.1.2), encoded by WP_003403098.1 or CLD_RS08915.
- H2O + O2 + Prenyl-L-cysteine => L-cysteine + Hydrogen peroxide + Prenal in the cytosol. S-prenyl-L-cysteine:oxygen oxidoreductase, encoded by WP_003402462.1.

Subsystem: Terpenoid backbone biosynthesis